# Metabolic pathways - Plasmodium malariae (part 3 of 3)
KEGG pathway pmal01100
Organism: Plasmodium malariae (Eukaryotes > Protists > Alveolates > Apicomplexans)
The steps and any description are KEGG's general ones. This genome's genes are matched to them by orthology.

[Further reactions]
* Mercaptopyruvate <=> L-Cysteine. L-Cysteine + 2-Oxoglutarate <=> Mercaptopyruvate + Glutamate (R00896, EC 2.6.1.1). Catalysed by aspartate aminotransferase, mitochondrial: AspAT.
* Phosphoenolpyruvate <=> Pyruvate. Nucleoside triphosphate + Pyruvate <=> NDP + Phosphoenolpyruvate (R02320, EC 2.7.1.40). Catalysed by pyruvate kinase: PyKII, PMUG01_11036800.
* 2-Oxoglutarate <=> Succinyl-CoA. 2-Oxoglutarate + CoA + NAD+ <=> Succinyl-CoA + CO2 + NADH + H+ (R08549, EC 1.2.1.105). Catalysed by 2-oxoglutarate dehydrogenase E1 component: PMUG01_05025400; dihydrolipoyl dehydrogenase: aLipDH, LPD1; 2-oxoglutarate dehydrogenase E2 component (dihydrolipoamide succinyltransferase): PMUG01_14037500.
* (S)-3-Hydroxyisobutyryl-CoA <=> (S)-3-Hydroxyisobutyrate. (S)-3-Hydroxyisobutyryl-CoA + H2O <=> CoA + (S)-3-Hydroxyisobutyrate (R05064, EC 3.1.2.4). Catalysed by 3-hydroxyisobutyryl-CoA hydrolase: PMUG01_14074200.
* 2-Methylpropanoyl-CoA <=> [Dihydrolipoyllysine-residue (2-methylpropanoyl)transferase] S-(2-methylpropanoyl)dihydrolipoyllysine. 2-Methylpropanoyl-CoA + Enzyme N6-(dihydrolipoyl)lysine <=> CoA + [Dihydrolipoyllysine-residue (2-methylpropanoyl)transferase] S-(2-methylpropanoyl)dihydrolipoyllysine (R02662, EC 2.3.1.168). Catalysed by 2-oxoisovalerate dehydrogenase E2 component (dihydrolipoyl transacylase): BCKDH-E2.
* 4-Coumaryl alcohol <=> p-Hydroxyphenyl lignin (R04007, EC 1.11.1.7). Catalysed by peroxiredoxin 6: 1-CysPxn (PMUG01_01029700).
* Coniferyl alcohol <=> Guaiacyl lignin (R02596, EC 1.11.1.7). Catalysed by peroxiredoxin 6: 1-CysPxn.
* Sinapyl alcohol <=> Syringyl lignin (R03919, EC 1.11.1.7). Catalysed by peroxiredoxin 6: 1-CysPxn.
* Guanosine 3'-diphosphate 5'-triphosphate <=> Guanosine 3',5'-bis(diphosphate). Guanosine 3'-diphosphate 5'-triphosphate + H2O <=> Guanosine 3',5'-bis(diphosphate) + Orthophosphate (R03409, EC 3.6.1.11). Catalysed by exopolyphosphatase: PMUG01_13056300.
* GDP <=> GTP. GTP + Pyruvate <=> GDP + Phosphoenolpyruvate (R00430, EC 2.7.1.40). Catalysed by pyruvate kinase: PyKII, PMUG01_11036800.
* GTP <=> 3',5'-Cyclic GMP. GTP <=> 3',5'-Cyclic GMP + Diphosphate (R00434, EC 4.6.1.2). Catalysed by guanylate cyclase, other: GCbeta (PMUG01_11025500).
* 3',5'-Cyclic GMP <=> GMP. 3',5'-Cyclic GMP + H2O <=> GMP (R01234, EC 3.1.4.17). Catalysed by 3',5'-cyclic-nucleotide phosphodiesterase: PMUG01_12046400, PMUG01_13019400, PMUG01_14038200.
* Guanine <=> GMP. GMP + Diphosphate <=> Guanine + 5-Phospho-alpha-D-ribose 1-diphosphate (R01229, EC 2.4.2.8). Catalysed by hypoxanthine phosphoribosyltransferase: HGPRT (PMUG01_08028400).
* Xanthine <=> Xanthosine 5'-phosphate. Xanthosine 5'-phosphate + Diphosphate <=> Xanthine + 5-Phospho-alpha-D-ribose 1-diphosphate (R02142, EC 2.4.2.8). Catalysed by hypoxanthine phosphoribosyltransferase: HGPRT.
* dGTP <=> dGMP. dGTP + H2O <=> dGMP + Diphosphate (R01855, EC 3.6.1.-). Catalysed by XTP/dITP diphosphohydrolase: PMUG01_03027200.
* Dihydrofolate <=> Folate. Dihydrofolate + NAD+ <=> Folate + NADH + H+ (R02235, EC 1.5.1.3). Catalysed by dihydrofolate reductase / thymidylate synthase: DHFR-TS.
* Folate <=> Tetrahydrofolate. Tetrahydrofolate + 2 NAD+ <=> Folate + 2 NADH + 2 H+ (R00937, EC 1.5.1.3). Catalysed by dihydrofolate reductase / thymidylate synthase: DHFR-TS.
* Tetrahydrofolate <=> 10-Formyltetrahydrofolate. L-Methionyl-tRNA + 10-Formyltetrahydrofolate <=> Tetrahydrofolate + N-Formylmethionyl-tRNA (R03940, EC 2.1.2.9). Catalysed by methionyl-tRNA formyltransferase: MTFMT (PMUG01_14029900).
* Folate <=> Tetrahydrofolate. Tetrahydrofolate + 2 NADP+ <=> Folate + 2 NADPH + 2 H+ (R00940, EC 1.5.1.3). Catalysed by dihydrofolate reductase / thymidylate synthase: DHFR-TS.
* Dihydrofolate <=> Folate. Dihydrofolate + NADP+ <=> Folate + NADPH + H+ (R02236, EC 1.5.1.3). Catalysed by dihydrofolate reductase / thymidylate synthase: DHFR-TS.
* Thiosulfate <=> Sulfite. Thiosulfate + Cyanide ion <=> Sulfite + Thiocyanate (R01931, EC 2.8.1.1). Catalysed by thiosulfate/3-mercaptopyruvate sulfurtransferase: PMUG01_13016400.
* P1,P4-Bis(5'-adenosyl)tetraphosphate <=> ATP. P1,P4-Bis(5'-adenosyl)tetraphosphate + H2O <=> ATP + AMP (R00184, EC 3.6.1.17). Catalysed by bis(5'-nucleosidyl)-tetraphosphatase: Ap4AH (PMUG01_10024000).
* 3',5'-Cyclic AMP <=> AMP. 3',5'-Cyclic AMP + H2O <=> AMP (R00191, EC 3.1.4.17, 3.1.4.53). Catalysed by 3',5'-cyclic-nucleotide phosphodiesterase: PMUG01_12046400, PMUG01_13019400, PMUG01_14038200; cAMP-specific phosphodiesterase 4: PMUG01_14038300.
* dATP <=> dADP. dATP + Pyruvate <=> dADP + Phosphoenolpyruvate (R01138, EC 2.7.1.40). Catalysed by pyruvate kinase: PyKII, PMUG01_11036800.
* dADP <=> dAMP. ATP + dAMP <=> ADP + dADP (R01547, EC 2.7.4.3). Catalysed by adenylate kinase: GAK, AK2, AK1; adenylate kinase: AKLP1.
* Deoxyadenosine <=> Deoxyinosine. Deoxyadenosine + H2O <=> Deoxyinosine + Ammonia (R02556, EC 3.5.4.4). Catalysed by adenosine deaminase: ADA.
* IMP <=> Hypoxanthine. IMP + Diphosphate <=> Hypoxanthine + 5-Phospho-alpha-D-ribose 1-diphosphate (R01132, EC 2.4.2.8). Catalysed by hypoxanthine phosphoribosyltransferase: HGPRT.
* Dimethylallyl diphosphate <=> tRNA containing 6-isopentenyladenosine. Dimethylallyl diphosphate + tRNA adenine <=> Diphosphate + tRNA containing 6-isopentenyladenosine (R01122, EC 2.5.1.75). Catalysed by tRNA dimethylallyltransferase: MiaA (PMUG01_13017500).
* 3-Methyl-2-oxobutanoic acid <=> [Dihydrolipoyllysine-residue (2-methylpropanoyl)transferase] S-(2-methylpropanoyl)dihydrolipoyllysine. 3-Methyl-2-oxobutanoic acid + Enzyme N6-(lipoyl)lysine <=> [Dihydrolipoyllysine-residue (2-methylpropanoyl)transferase] S-(2-methylpropanoyl)dihydrolipoyllysine + CO2 (R01701, EC 1.2.4.4). Catalysed by 2-oxoisovalerate dehydrogenase E1 component subunit alpha: BCKDHA; 2-oxoisovalerate dehydrogenase E1 component subunit beta: BCKDHB.
* 2-Oxobutanoate <=> 2-(alpha-Hydroxypropyl)thiamine diphosphate. 2-Oxobutanoate + Thiamin diphosphate <=> 2-(alpha-Hydroxypropyl)thiamine diphosphate + CO2 (R10996, EC 1.2.4.4). Catalysed by 2-oxoisovalerate dehydrogenase E1 component subunit alpha: BCKDHA; 2-oxoisovalerate dehydrogenase E1 component subunit beta: BCKDHB.
* 2-(alpha-Hydroxypropyl)thiamine diphosphate <=> Enzyme N6-(S-propyldihydrolipoyl)lysine. 2-(alpha-Hydroxypropyl)thiamine diphosphate + Enzyme N6-(lipoyl)lysine <=> Enzyme N6-(S-propyldihydrolipoyl)lysine + Thiamin diphosphate (R10997, EC 1.2.4.4). Catalysed by 2-oxoisovalerate dehydrogenase E1 component subunit alpha: BCKDHA; 2-oxoisovalerate dehydrogenase E1 component subunit beta: BCKDHB.
* (S)-3-Methyl-2-oxopentanoic acid <=> [Dihydrolipoyllysine-residue (2-methylpropanoyl)transferase] S-(2-methylbutanoyl)dihydrolipoyllysine. (S)-3-Methyl-2-oxopentanoic acid + Enzyme N6-(lipoyl)lysine <=> [Dihydrolipoyllysine-residue (2-methylpropanoyl)transferase] S-(2-methylbutanoyl)dihydrolipoyllysine + CO2 (R04225, EC 1.2.4.4). Catalysed by 2-oxoisovalerate dehydrogenase E1 component subunit alpha: BCKDHA; 2-oxoisovalerate dehydrogenase E1 component subunit beta: BCKDHB.
* (S)-2-Methylbutanoyl-CoA <=> [Dihydrolipoyllysine-residue (2-methylpropanoyl)transferase] S-(2-methylbutanoyl)dihydrolipoyllysine. (S)-2-Methylbutanoyl-CoA + Enzyme N6-(dihydrolipoyl)lysine <=> CoA + [Dihydrolipoyllysine-residue (2-methylpropanoyl)transferase] S-(2-methylbutanoyl)dihydrolipoyllysine (R03174, EC 2.3.1.168). Catalysed by 2-oxoisovalerate dehydrogenase E2 component (dihydrolipoyl transacylase): BCKDH-E2.
* D-Fructose <=> D-Fructose 6-phosphate. ATP + D-Fructose <=> ADP + D-Fructose 6-phosphate (R00760, EC 2.7.1.1). Catalysed by hexokinase: PMUG01_11039600.
* D-Fructose 1-phosphate <=> Glycerone phosphate. D-Fructose 1-phosphate <=> Glycerone phosphate + D-Glyceraldehyde (R02568, EC 4.1.2.13). Catalysed by fructose-bisphosphate aldolase, class I: PMUG01_12072200.
* beta-D-Glucose <=> beta-D-Glucose 6-phosphate. ATP + beta-D-Glucose <=> ADP + beta-D-Glucose 6-phosphate (R01600, EC 2.7.1.1). Catalysed by hexokinase: PMUG01_11039600.
* CDP <=> CMP. ATP + CMP <=> ADP + CDP (R00512, EC 2.7.4.14). Catalysed by UMP-CMP kinase: PMUG01_02012600.
* dUDP <=> dUMP. ATP + dUMP <=> ADP + dUDP (R02098, EC 2.7.4.9). Catalysed by dTMP kinase: PMUG01_14084500.
* L-Serine <=> 5,10-Methylenetetrahydromethanopterin. L-Serine + 5,6,7,8-Tetrahydromethanopterin <=> 5,10-Methylenetetrahydromethanopterin + Glycine + H2O (R09099, EC 2.1.2.1). Catalysed by glycine hydroxymethyltransferase: PMUG01_14069800.
* Chitin <=> N-Acetyl-D-glucosamine. Chitin + H2O <=> N-Acetyl-D-glucosamine + Chitin (R01206, EC 3.2.1.14). Catalysed by chitinase: PMUG01_01014100.
* Chitin <=> Chitobiose. Chitin + H2O <=> Chitobiose + Chitin (R02334, EC 3.2.1.14). Catalysed by chitinase: PMUG01_01014100.
* Uroporphyrinogen I <=> Coproporphyrinogen I. Uroporphyrinogen I <=> Coproporphyrinogen I + 4 CO2 (R04972, EC 4.1.1.37). Catalysed by uroporphyrinogen decarboxylase: UROD.
* Heme <=> Cytochrome c. Cytochrome c <=> Apocytochrome c + Heme (R02480, EC 4.4.1.17). Catalysed by cytochrome c heme-lyase: PMUG01_13013900, PMUG01_14058900.
* Heme <=> Heme O. Heme + H2O + trans,trans-Farnesyl diphosphate <=> Heme O + Diphosphate (R07411, EC 2.5.1.141). Catalysed by heme o synthase: COX10 (PMUG01_10025300).
* Heme O <=> Heme A. Heme O + H2O + 2 Acceptor <=> Heme A + 2 Reduced acceptor (R07412, EC 1.17.99.9). Catalysed by heme a synthase: COX15 (PMUG01_13025300).
* Hydroxyproline <=> L-1-Pyrroline-3-hydroxy-5-carboxylate. Hydroxyproline + NAD+ <=> L-1-Pyrroline-3-hydroxy-5-carboxylate + NADH + H+ (R03291, EC 1.5.1.2). Catalysed by pyrroline-5-carboxylate reductase: PMUG01_11028100.
* Hydroxyproline <=> L-1-Pyrroline-3-hydroxy-5-carboxylate. Hydroxyproline + NADP+ <=> L-1-Pyrroline-3-hydroxy-5-carboxylate + NADPH + H+ (R03293, EC 1.5.1.2). Catalysed by pyrroline-5-carboxylate reductase: PMUG01_11028100.
* alpha-D-Ribose 1-phosphate <=> D-Ribose 5-phosphate (R01057, EC 5.4.2.2). Catalysed by phosphoglucomutase: PMUG01_08028500.
* Riboflavin <=> FMN. FMN + H2O <=> Riboflavin + Orthophosphate (R00548, EC 3.1.3.2). Catalysed by tartrate-resistant acid phosphatase type 5: GAP50 (PMUG01_07029500).
* Thiamin diphosphate <=> Thiamin triphosphate. Thiamin diphosphate + ADP <=> Thiamin triphosphate + AMP (R11319, EC 2.7.4.3). Catalysed by adenylate kinase: GAK, AK2, AK1.
* myo-Inositol + CDP-diacylglycerol <=> 1-Phosphatidyl-D-myo-inositol. CDP-diacylglycerol + myo-Inositol <=> CMP + 1-Phosphatidyl-D-myo-inositol (R01802, EC 2.7.8.11). Catalysed by CDP-diacylglycerol--inositol 3-phosphatidyltransferase: PMUG01_14032300.
* 2-Polyprenyl-6-methoxy-1,4-benzoquinone <=> 2-Polyprenyl-3-methyl-6-methoxy-1,4-benzoquinone. 2-Polyprenyl-6-methoxy-1,4-benzoquinone + S-Adenosyl-L-methionine <=> 2-Polyprenyl-3-methyl-6-methoxy-1,4-benzoquinone + S-Adenosyl-L-homocysteine (R08774). Catalysed by 2-methoxy-6-polyprenyl-1,4-benzoquinol methylase: PMUG01_04027500.
* Nicotinate D-ribonucleotide <=> Nicotinate. Nicotinate D-ribonucleotide + Diphosphate + ADP + Orthophosphate <=> Nicotinate + 5-Phospho-alpha-D-ribose 1-diphosphate + ATP + H2O + H+ (R01724, EC 6.3.4.21). Catalysed by nicotinate phosphoribosyltransferase: NAPRT (PMUG01_11034500).
* Nicotinate D-ribonucleotide <=> Nicotinate D-ribonucleoside. Nicotinate D-ribonucleotide + H2O <=> Nicotinate D-ribonucleoside + Orthophosphate (R03346, EC 3.1.3.-). Catalysed by IMP and pyridine-specific 5'-nucleotidase: PMUG01_13016100.
* NAD+ <=> NADP+. ATP + NAD+ <=> ADP + NADP+ (R00104, EC 2.7.1.23). Catalysed by NAD+ kinase: PMUG01_07024800.
* NAD+ <=> NADP+. NADPH + NAD+ <=> NADP+ + NADH (R00112, EC 1.6.1.1). Catalysed by NAD(P) transhydrogenase: PMUG01_12063500.
* dGDP <=> dGTP. dGTP + Pyruvate <=> dGDP + Phosphoenolpyruvate (R01858, EC 2.7.1.40). Catalysed by pyruvate kinase: PyKII, PMUG01_11036800.
* dGDP <=> dGMP. ATP + dGMP <=> ADP + dGDP (R02090, EC 2.7.4.8). Catalysed by guanylate kinase: GK.
* dCDP <=> dCMP. ATP + dCMP <=> ADP + dCDP (R01665, EC 2.7.4.14). Catalysed by UMP-CMP kinase: PMUG01_02012600.
* Links Enzyme N6-(lipoyl)lysine + 4-Methyl-2-oxopentanoate and [Dihydrolipoyllysine-residue (2-methylpropanoyl)transferase] S-(3-methylbutanoyl)dihydrolipoyllysine. 4-Methyl-2-oxopentanoate + Enzyme N6-(lipoyl)lysine <=> [Dihydrolipoyllysine-residue (2-methylpropanoyl)transferase] S-(3-methylbutanoyl)dihydrolipoyllysine + CO2 (R01702, EC 1.2.4.4). Catalysed by 2-oxoisovalerate dehydrogenase E1 component subunit alpha: BCKDHA; 2-oxoisovalerate dehydrogenase E1 component subunit beta: BCKDHB.
* Pyridoxamine phosphate <=> Pyridoxamine. ATP + Pyridoxamine <=> ADP + Pyridoxamine phosphate (R02493, EC 2.7.1.35). Catalysed by pyridoxine kinase: PMUG01_11047200.
* Androstenedione <=> 5alpha-Androstane-3,17-dione. 5alpha-Androstane-3,17-dione + NADP+ <=> Androstenedione + NADPH + H+ (R10242, EC 1.3.1.22). Catalysed by 3-oxo-5-alpha-steroid 4-dehydrogenase 3 / polyprenol reductase: PMUG01_12061000.
* Estrone <=> Estradiol-17beta. Estradiol-17beta + NAD+ <=> Estrone + NADH + H+ (R02352, EC 1.1.1.62). Catalysed by 17beta-estradiol 17-dehydrogenase / very-long-chain 3-oxoacyl-CoA reductase: PMUG01_05038600.
* Estriol <=> 16alpha-Hydroxyestrone. Estriol + NAD+ <=> 16alpha-Hydroxyestrone + NADH + H+ (R04681, EC 1.1.1.62). Catalysed by 17beta-estradiol 17-dehydrogenase / very-long-chain 3-oxoacyl-CoA reductase: PMUG01_05038600.
* Estriol <=> 16alpha-Hydroxyestrone. Estriol + NADP+ <=> 16alpha-Hydroxyestrone + NADPH + H+ (R04682, EC 1.1.1.62). Catalysed by 17beta-estradiol 17-dehydrogenase / very-long-chain 3-oxoacyl-CoA reductase: PMUG01_05038600.
* Estrone <=> Estradiol-17beta. Estradiol-17beta + NADP+ <=> Estrone + NADPH + H+ (R02353, EC 1.1.1.62). Catalysed by 17beta-estradiol 17-dehydrogenase / very-long-chain 3-oxoacyl-CoA reductase: PMUG01_05038600.
* 4a-Hydroxytetrahydrobiopterin <=> Dihydrobiopterin. 4a-Hydroxytetrahydrobiopterin <=> Dihydrobiopterin + H2O (R04734, EC 4.2.1.96). Catalysed by 4a-hydroxytetrahydrobiopterin dehydratase: PCD (PMUG01_09017900).
* Very-long-chain acyl-CoA <=> Very-long-chain trans-2,3-dehydroacyl-CoA. Very-long-chain acyl-CoA + NADP+ <=> Very-long-chain trans-2,3-dehydroacyl-CoA + NADPH + H+ (R10828, EC 1.3.1.93). Catalysed by very-long-chain enoyl-CoA reductase: PMUG01_09045200.
* Propanoate <=> Propanoyl-CoA. ATP + Propanoate + CoA <=> AMP + Diphosphate + Propanoyl-CoA (R00925, EC 6.2.1.1). Catalysed by acetyl-CoA synthetase: ACS.
* alpha-D-Galactose 1-phosphate <=> UDP-alpha-D-galactose. UTP + alpha-D-Galactose 1-phosphate <=> Diphosphate + UDP-alpha-D-galactose (R00502, EC 2.7.7.64). Catalysed by UDP-sugar pyrophosphorylase: PMUG01_10027200.
* 1-Alkyl-2-acylglycerol <=> 1-Alkyl-2-acylglycerophosphoethanolamine. CDP-ethanolamine + 1-Alkyl-2-acylglycerol <=> CMP + 1-Alkyl-2-acylglycerophosphoethanolamine (R06364, EC 2.7.8.1). Catalysed by ethanolaminephosphotransferase: CEPT.
* sn-Glycerol 3-phosphate <=> Glycerone phosphate. sn-Glycerol 3-phosphate + NAD+ <=> Glycerone phosphate + NADH + H+ (R00842, EC 1.1.1.8). Catalysed by glycerol-3-phosphate dehydrogenase (NAD+): PMUG01_09024100, PMUG01_14051000.
* sn-Glycerol 3-phosphate <=> Glycerol. ATP + Glycerol <=> ADP + sn-Glycerol 3-phosphate (R00847, EC 2.7.1.30). Catalysed by glycerol kinase: PMUG01_12013300.
* sn-Glycerol 3-phosphate <=> Glycerone phosphate. sn-Glycerol 3-phosphate + FAD <=> Glycerone phosphate + FADH2 (R00848, EC 1.1.5.3). Catalysed by glycerol-3-phosphate dehydrogenase: PMUG01_08049800.
* 1,2-Diacyl-sn-glycerol <=> Phosphatidate. ATP + 1,2-Diacyl-sn-glycerol <=> ADP + Phosphatidate (R02240, EC 2.7.1.107). Catalysed by diacylglycerol kinase (ATP): DGK1 (PMUG01_07042200), PMUG01_12045500.
* Phosphatidylethanolamine <=> Phosphatidylserine. Phosphatidylethanolamine + L-Serine <=> Phosphatidylserine + Ethanolamine (R07376, EC 2.7.8.29). Catalysed by phosphatidylserine synthase 2: PMUG01_11019400.
* CDP-diacylglycerol <=> Phosphatidylglycerophosphate. CDP-diacylglycerol + sn-Glycerol 3-phosphate <=> CMP + Phosphatidylglycerophosphate (R01801, EC 2.7.8.5). Catalysed by CDP-diacylglycerol---glycerol-3-phosphate 3-phosphatidyltransferase: PGPS (PMUG01_05025900).
* Cardiolipin <=> Phosphatidylglycerol. 2 Phosphatidylglycerol <=> Cardiolipin + Glycerol (R07390, EC 2.7.8.-). Catalysed by cardiolipin synthase A/B: CLS (PMUG01_11053400).
* D-Glucose 6-phosphate <=> D-Glucose. ATP + D-Glucose <=> ADP + D-Glucose 6-phosphate (R00299, EC 2.7.1.1). Catalysed by hexokinase: PMUG01_11039600.
* D-Glucose 6-phosphate <=> D-Fructose 6-phosphate (R00771, EC 5.3.1.9). Catalysed by glucose-6-phosphate isomerase: GPI.
* D-Glucose 6-phosphate <=> 1D-myo-Inositol 3-phosphate (R07324, EC 5.5.1.4). Catalysed by myo-inositol-1-phosphate synthase: INO1 (PMUG01_10032900).
* Cys-Gly <=> Glycine + L-Cysteine. Cys-Gly + H2O <=> L-Cysteine + Glycine (R00899, EC 3.4.11.1). Catalysed by leucyl aminopeptidase: LAP (PMUG01_12070800).
* Glutathione <=> R-S-Glutathione. RX + Glutathione <=> Halide + R-S-Glutathione (R03522, EC 2.5.1.18). Catalysed by glutathione S-transferase: GST (PMUG01_13039600).
* R-S-Cysteinylglycine <=> S-Substituted L-cysteine. R-S-Cysteinylglycine + H2O <=> S-Substituted L-cysteine + Glycine (R04951, EC 3.4.11.1). Catalysed by leucyl aminopeptidase: LAP.
* Glutathione disulfide <=> Glutathione. 2 Glutathione + NADP+ <=> Glutathione disulfide + NADPH + H+ (R00115, EC 1.8.1.7). Catalysed by glutathione reductase (NADPH): GR (PMUG01_13039100).
* Glutathione disulfide <=> Glutathione. Hydrogen peroxide + 2 Glutathione <=> Glutathione disulfide + 2 H2O (R00274, EC 1.11.1.9). Catalysed by glutathione peroxidase: PMUG01_13022000.
* Glutathione disulfide <=> Glutathione. 2 Glutathione + ROOH <=> Glutathione disulfide + H2O + ROH (R12578, EC 1.11.1.27). Catalysed by peroxiredoxin 6: 1-CysPxn.
* P1,P3-Bis(5'-adenosyl) triphosphate <=> ADP. P1,P3-Bis(5'-adenosyl) triphosphate + H2O <=> ADP + AMP (R00187, EC 3.6.1.29). Catalysed by bis(5'-adenosyl)-triphosphatase: PMUG01_13023400.
* L-Asparagine <=> L-Aspartate. ATP + L-Aspartate + L-Glutamine + H2O <=> AMP + Diphosphate + L-Asparagine + L-Glutamate (R00578, EC 6.3.5.4). Catalysed by asparagine synthase (glutamine-hydrolysing): PMUG01_08046700.
* ITP <=> IMP. ITP + H2O <=> IMP + Diphosphate (R00720, EC 3.6.1.66). Catalysed by XTP/dITP diphosphohydrolase: PMUG01_03027200.
* ITP <=> IDP. ATP + IDP <=> ADP + ITP (R00722, EC 2.7.4.6). Catalysed by nucleoside-diphosphate kinase: NDK, PMUG01_11057200.
* P1,P4-Bis(5'-uridyl) tetraphosphate <=> UTP. P1,P4-Bis(5'-uridyl) tetraphosphate + H2O <=> UTP + UMP (R00969, EC 3.6.1.17). Catalysed by bis(5'-nucleosidyl)-tetraphosphatase: Ap4AH.
* Dolichyl phosphate D-mannose <=> GDP-mannose + Dolichyl phosphate. GDP-mannose + Dolichyl phosphate <=> GDP + Dolichyl phosphate D-mannose (R01009, EC 2.4.1.83). Catalysed by dolichol-phosphate mannosyltransferase: DPM1 (PMUG01_09050700).
* P1,P4-Bis(5'-guanosyl) tetraphosphate <=> GTP. P1,P4-Bis(5'-guanosyl) tetraphosphate + H2O <=> GTP + GMP (R01232, EC 3.6.1.17). Catalysed by bis(5'-nucleosidyl)-tetraphosphatase: Ap4AH.
* Acyl-[acyl-carrier protein] <=> trans-2,3-Dehydroacyl-[acyl-carrier protein]. Acyl-[acyl-carrier protein] + NADP+ <=> trans-2,3-Dehydroacyl-[acyl-carrier protein] + NADPH + H+ (R01404, EC 1.3.1.10). Catalysed by enoyl-[acyl-carrier protein] reductase I: ENR.
* alpha-D-Xylose 1-phosphate <=> UDP-D-xylose. UTP + alpha-D-Xylose 1-phosphate <=> Diphosphate + UDP-D-xylose (R01471, EC 2.7.7.64). Catalysed by UDP-sugar pyrophosphorylase: PMUG01_10027200.
* (R)-S-Lactoylglutathione <=> (R)-Lactate. (R)-S-Lactoylglutathione + H2O <=> Glutathione + (R)-Lactate (R01736, EC 3.1.2.6). Catalysed by hydroxyacylglutathione hydrolase: PMUG01_03016400, PMUG01_13015700.
* D-Glucosamine <=> D-Glucosamine 6-phosphate. ATP + D-Glucosamine <=> ADP + D-Glucosamine 6-phosphate (R01961, EC 2.7.1.1). Catalysed by hexokinase: PMUG01_11039600.
* 5alpha-Pregnane-3,20-dione <=> Progesterone. 5alpha-Pregnane-3,20-dione + NADP+ <=> Progesterone + NADPH + H+ (R02208, EC 1.3.1.22). Catalysed by 3-oxo-5-alpha-steroid 4-dehydrogenase 3 / polyprenol reductase: PMUG01_12061000.
* Nicotinamide-beta-riboside <=> Nicotinamide D-ribonucleotide. Nicotinamide D-ribonucleotide + H2O <=> Nicotinamide-beta-riboside + Orthophosphate (R02323, EC 3.1.3.-). Catalysed by IMP and pyridine-specific 5'-nucleotidase: PMUG01_13016100.
* Deoxyuridine <=> Uracil. Deoxyuridine + Orthophosphate <=> Uracil + 2-Deoxy-D-ribose 1-phosphate (R02484, EC 2.4.2.3). Catalysed by uridine phosphorylase: PNP.
* (R)-S-Lactoylglutathione <=> Methylglyoxal. (R)-S-Lactoylglutathione <=> Glutathione + Methylglyoxal (R02530, EC 4.4.1.5). Catalysed by lactoylglutathione lyase: GloI (PMUG01_09023100), GILP (PMUG01_11058100).
* N-Trimethyl-2-aminoethylphosphonate <=> CMP-N-trimethyl-2-aminoethylphosphonate. CTP + N-Trimethyl-2-aminoethylphosphonate <=> Diphosphate + CMP-N-trimethyl-2-aminoethylphosphonate (R02590, EC 2.7.7.15). Catalysed by choline-phosphate cytidylyltransferase: PMUG01_14033300.
* beta-D-Fructose 6-phosphate <=> alpha-D-Glucose 6-phosphate. alpha-D-Glucose 6-phosphate <=> beta-D-Fructose 6-phosphate (R02740, EC 5.3.1.9). Catalysed by glucose-6-phosphate isomerase: GPI.
* 2-Deoxy-D-ribose 5-phosphate <=> D-Glyceraldehyde 3-phosphate. 2-Deoxy-D-ribose 5-phosphate <=> D-Glyceraldehyde 3-phosphate + Acetaldehyde (R01066, EC 4.1.2.4). Catalysed by deoxyribose-phosphate aldolase: PMUG01_06013000.
* 3-Oxoacyl-[acyl-carrier protein] <=> (3R)-3-Hydroxyacyl-[acyl-carrier protein]. (3R)-3-Hydroxyacyl-[acyl-carrier protein] + NADP+ <=> 3-Oxoacyl-[acyl-carrier protein] + NADPH + H+ (R02767, EC 1.1.1.100). Catalysed by 3-oxoacyl-[acyl-carrier protein] reductase: PMUG01_07034400.
* (3R)-3-Hydroxyacyl-[acyl-carrier protein] <=> trans-2,3-Dehydroacyl-[acyl-carrier protein]. (3R)-3-Hydroxyacyl-[acyl-carrier protein] <=> trans-2,3-Dehydroacyl-[acyl-carrier protein] + H2O (R10208, EC 4.2.1.59). Catalysed by 3-hydroxyacyl-[acyl-carrier-protein] dehydratase: PMUG01_12041700.
* P1,P4-Bis(5'-xanthosyl) tetraphosphate <=> XTP. P1,P4-Bis(5'-xanthosyl) tetraphosphate + H2O <=> XTP + Xanthosine 5'-phosphate (R02805, EC 3.6.1.17). Catalysed by bis(5'-nucleosidyl)-tetraphosphatase: Ap4AH.
* XTP <=> Xanthosine 5'-phosphate. XTP + H2O <=> Xanthosine 5'-phosphate + Diphosphate (R02720, EC 3.6.1.66). Catalysed by XTP/dITP diphosphohydrolase: PMUG01_03027200.
* Pantetheine <=> Pantetheine 4'-phosphate. ATP + Pantetheine <=> ADP + Pantetheine 4'-phosphate (R02971, EC 2.7.1.33). Catalysed by type II pantothenate kinase: PANK.
* Carbamate <=> Carbamoyl phosphate. ATP + Carbamate <=> ADP + Carbamoyl phosphate (R01395, EC 6.3.5.5). Catalysed by carbamoyl-phosphate synthase: PMUG01_14024900.
* Hydrogen selenide <=> Selenophosphoric acid. ATP + Hydrogen selenide + H2O <=> AMP + Selenophosphoric acid + Orthophosphate (R03595, EC 2.7.9.3). Catalysed by selenide, water dikinase: PMUG01_07022000.
* Selenophosphoric acid <=> L-Selenocysteinyl-tRNA(Sec). O-Phosphoseryl-tRNA(Sec) + Selenophosphoric acid + H2O <=> L-Selenocysteinyl-tRNA(Sec) + 2 Orthophosphate (R08224, EC 2.9.1.2). Catalysed by O-phospho-L-seryl-tRNASec:L-selenocysteinyl-tRNA synthase: SEPSECS (PMUG01_13015100).
* Glutaminyl-tRNA <=> L-Glutamine. ATP + L-Glutamine + tRNA(Gln) <=> AMP + Diphosphate + Glutaminyl-tRNA (R03652, EC 6.1.1.18). Catalysed by glutaminyl-tRNA synthetase: PMUG01_12032900.
* Tryparedoxin <=> Tryparedoxin disulfide. 2'-Deoxyribonucleoside diphosphate + Tryparedoxin disulfide + H2O <=> Ribonucleoside diphosphate + Tryparedoxin (R08363, EC 1.17.4.1). Catalysed by ribonucleoside-diphosphate reductase subunit M1: PMUG01_13023100; ribonucleoside-diphosphate reductase subunit M2: PMUG01_08031800, RNR.
* 2-Aminoethylphosphonate <=> CMP-2-aminoethylphosphonate. CTP + 2-Aminoethylphosphonate <=> Diphosphate + CMP-2-aminoethylphosphonate (R04247, EC 2.7.7.14). Catalysed by ethanolamine-phosphate cytidylyltransferase: PMUG01_12017200.
* CMP-2-aminoethylphosphonate <=> Diacylglyceryl-2-aminoethylphosphonate. CMP-2-aminoethylphosphonate + 1,2-Diacyl-sn-glycerol <=> CMP + Diacylglyceryl-2-aminoethylphosphonate (R04920, EC 2.7.8.1). Catalysed by ethanolaminephosphotransferase: CEPT.
* O-1-Alk-1-enyl-2-acyl-sn-glycero-3-phosphoethanolamine <=> 1-Alkenyl-2-acylglycerol. O-1-Alk-1-enyl-2-acyl-sn-glycero-3-phosphoethanolamine + CMP <=> 1-Alkenyl-2-acylglycerol + CDP-ethanolamine (R07384, EC 2.7.8.1). Catalysed by ethanolaminephosphotransferase: CEPT.
* L-Selenomethionine <=> Selenomethionyl-tRNA(Met). ATP + L-Selenomethionine + tRNA(Met) <=> AMP + Diphosphate + Selenomethionyl-tRNA(Met) (R04773, EC 6.1.1.10). Catalysed by methionyl-tRNA synthetase: MRScyt (PMUG01_10046100).
* (R)-Lipoate <=> Lipoyl-AMP. ATP + (R)-Lipoate <=> Diphosphate + Lipoyl-AMP (R07770, EC 6.3.1.20). Catalysed by lipoate---protein ligase: LipL1.
* Lipoyl-AMP <=> Enzyme N6-(lipoyl)lysine. Dihydrolipoyl-AMP + Lipoyl-carrier protein E2 <=> Enzyme N6-(lipoyl)lysine + AMP + 2 H+ (R12435). Catalysed by lipoyl-AMP:Nepsilon-lysine lipoyltransferase / lipoyl(octanoyl) transferase: LipL2.
* Very-long-chain (3R)-3-hydroxyacyl-CoA <=> Very-long-chain 3-oxoacyl-CoA. Very-long-chain (3R)-3-hydroxyacyl-CoA + NADP+ <=> Very-long-chain 3-oxoacyl-CoA + NADPH + H+ (R10826, EC 1.1.1.330). Catalysed by 17beta-estradiol 17-dehydrogenase / very-long-chain 3-oxoacyl-CoA reductase: PMUG01_05038600.
* Very-long-chain (3R)-3-hydroxyacyl-CoA <=> Very-long-chain trans-2,3-dehydroacyl-CoA. Very-long-chain (3R)-3-hydroxyacyl-CoA <=> Very-long-chain trans-2,3-dehydroacyl-CoA + H2O (R10827, EC 4.2.1.134). Catalysed by very-long-chain (3R)-3-hydroxyacyl-CoA dehydratase: PMUG01_12033000.
* (S)-2-Aminobutanoate <=> gamma-L-Glutamyl-L-2-aminobutyrate. ATP + L-Glutamate + (S)-2-Aminobutanoate <=> ADP + Orthophosphate + gamma-L-Glutamyl-L-2-aminobutyrate (R10993, EC 6.3.2.2). Catalysed by glutamate---cysteine ligase catalytic subunit: PMUG01_07030400.
* gamma-L-Glutamyl-L-2-aminobutyrate <=> Ophthalmate. ATP + gamma-L-Glutamyl-L-2-aminobutyrate + Glycine <=> ADP + Orthophosphate + Ophthalmate (R10994, EC 6.3.2.3). Catalysed by glutathione synthase: GS.
* (R)-Lipoate <=> Enzyme N6-(lipoyl)lysine. ATP + (R)-Lipoate + [Lipoyl-carrier protein]-L-lysine <=> Protein N6-(lipoyl)lysine + AMP + Diphosphate (R11143, EC 6.3.1.20). Catalysed by lipoate---protein ligase: LipL1.
* Polyprenol <=> Dolichol. Dolichol + NADP+ <=> Polyprenol + NADPH + H+ (R12299, EC 1.3.1.94). Catalysed by 3-oxo-5-alpha-steroid 4-dehydrogenase 3 / polyprenol reductase: PMUG01_12061000.
* Dolichal <=> ditrans,polycis-Polyprenal. Dolichal + NADP+ <=> ditrans,polycis-Polyprenal + NADPH + H+ (R13444, EC 1.3.1.94). Catalysed by 3-oxo-5-alpha-steroid 4-dehydrogenase 3 / polyprenol reductase: PMUG01_12061000.
* (R)-Lipoate <=> Lipoylprotein. ATP + (R)-Lipoate + Glycine cleavage system H <=> Lipoylprotein + AMP + Diphosphate (R12433, EC 6.3.1.20). Catalysed by lipoate---protein ligase: LipL1.
* Dihydrolipoate <=> Dihydrolipoyl-AMP. ATP + Dihydrolipoate <=> Dihydrolipoyl-AMP + Diphosphate (R12434). Catalysed by lipoate---protein ligase: LipL1.
* Acyl-[acyl-carrier protein] + Malonyl-[acyl-carrier protein] <=> 3-Oxoacyl-[acyl-carrier protein] + CO2 + Acyl-carrier protein (R02768, EC 2.3.1.179). Catalysed by 3-oxoacyl-[acyl-carrier-protein] synthase II: PMUG01_11037300.

[Other genes on the map]
* PMUG01_12077600: ubiquinol-cytochrome c reductase iron-sulfur subunit, putative [K00411; EC 7.1.1.8]
* PMUG01_12054200: cytochrome c1 precursor, putative [K00413]
* PMUG01_13033200: ubiquinol-cytochrome c reductase hinge protein, putative [K00416]
* QCR7 (PMUG01_08028300): cytochrome b-c1 complex subunit 7, putative [K00417]
* PMUG01_06013700: stearoyl-CoA desaturase, putative [K00507; EC 1.14.19.1]
* PMUG01_01017400: ATP synthase lipid-binding protein, mitochondrial precursor, putative [K02128]
* PMUG01_04015300: ATP synthase F1, alpha subunit, putative [K02132]
* PMUG01_14069900: ATP synthase subunit beta, mitochondrial, putative [K02133; EC 7.1.2.2]
* PMUG01_09056600: mitochondrial ATP synthase delta subunit, putative [K02134]
* PMUG01_14040500: mitochondrial ATP synthase F1, epsilon subunit, putative [K02135]
* PMUG01_14028000: ATP synthase subunit gamma, mitochondrial, putative [K02136]
* OSCP (PMUG01_14026700): mitochondrial ATP synthase delta subunit, putative [K02137]
* PMUG01_14023300: V-type proton ATPase subunit H, putative [K02144]
* PMUG01_14028600: V-type proton ATPase catalytic subunit A, putative [K02145; EC 7.1.2.2]
* PMUG01_12052200: ATP synthase (C/AC39) subunit, putative [K02146]
* PMUG01_03016200: V-type proton ATPase subunit B, putative [K02147]
* PMUG01_02017600: V-type proton ATPase subunit C, putative [K02148]
* PMUG01_12023000: V-type proton ATPase subunit D, putative [K02149]
* PMUG01_07046300: V-type proton ATPase subunit E, putative [K02150]
* PMUG01_09049200: V-type proton ATPase subunit F, putative [K02151]
* PMUG01_12041500: V-type proton ATPase subunit G, putative [K02152]
* PMUG01_03028300: V-type ATPase V0 subunit e, putative [K02153]
* PMUG01_01025100: vacuolar proton translocating ATPase subunit A, putative [K02154]
* PMUG01_10025400: V-type proton ATPase 16 kDa proteolipid subunit, putative [K02155]
* COX11 (PMUG01_12080200): cytochrome c oxidase assembly protein COX11, putative [K02258]
* COX17 (PMUG01_10036900): cytochrome c oxidase copper chaperone, putative [K02260]
* PMUG01_13029200: cytochrome c oxidase subunit 2, putative [K02261]
* COX5B (PMUG01_07039300): cytochrome c oxidase subunit 5B, putative [K02265]
* COX6B (PMUG01_07039500): cytochrome c oxidase subunit 6B, putative [K02267]
* PMUG01_14034800: ferredoxin, putative [K02639]
* PMUG01_11040400: ferredoxin--NADP reductase, putative [K02641; EC 1.18.1.2]
* PMUG01_10047600: acetyl-CoA transporter, putative [K03372; EC 2.3.1.-]
* PMUG01_11031400: V-type proton ATPase 21 kDa proteolipid subunit, putative [K03661]
* NDH2 (PMUG01_07026500): type II NADH:ubiquinone oxidoreductase, putative [K03885; EC 1.6.5.9]
* PMUG01_09031300: GPI transamidase component GPI16, putative [K05292]
* PMUG01_12033800: GPI transamidase subunit PIG-U, putative [K05293]
* PMUG01_13054200: cytochrome c, putative [K08738]
* PMUG01_14028400: cytochrome c2 precursor, putative [K08738]

[Modules complete in this genome]
* Adenine ribonucleotide biosynthesis, IMP => ADP,ATP (M00049)
* Guanine ribonucleotide biosynthesis, IMP => GDP,GTP (M00050)
* Pyrimidine ribonucleotide biosynthesis, UMP => UDP/UTP,CDP/CTP (M00052)
* Deoxyribonucleotide biosynthesis, ADP/GDP/CDP/UDP => dATP/dGTP/dCTP/dUTP (M00053)
* beta-Oxidation, acyl-CoA synthesis (M00086)
* Citrate cycle, first carbon oxidation, oxaloacetate => 2-oxoglutarate (M00010)
* Glycolysis, core module involving three-carbon compounds (M00002)
* PRPP biosynthesis, ribose-5P => PRPP (M00005)
* Glycolysis (Embden-Meyerhof pathway), glucose => pyruvate (M00001)
* Fatty acid elongation in endoplasmic reticulum (M00415)
* UDP-Glc biosynthesis, Glc => UDP-Glc (M00549)
* Fatty acid biosynthesis, elongation (M00083)
* Pyruvate oxidation, pyruvate => acetyl-CoA (M00307)
* Phosphatidylethanolamine (PE) biosynthesis, ethanolamine => PE (M00092)
* Tetrahydrofolate biosynthesis, mediated by PTPS, GTP => THF (M00841)
* Pyrimidine deoxyribonucleotide biosynthesis, UDP => dTTP (M00938)
* Pyridoxal phosphate biosynthesis, R5P + glyceraldehyde-3P + glutamine => pyridoxal-P (M00916)
* GDP-L-Fuc biosynthesis, GDP-Man => GDP-L-Fuc (M01016)
* GDP-Man biosynthesis, Man => GDP-Man (M01015)

[Related pathways]
* Glycolysis / Gluconeogenesis; Citrate cycle (TCA cycle); Pentose phosphate pathway; Pentose and glucuronate interconversions; Fructose and mannose metabolism; Galactose metabolism; Fatty acid biosynthesis; Fatty acid elongation; Fatty acid degradation; Oxidative phosphorylation; Arginine biosynthesis; Purine metabolism; Pyrimidine metabolism; Alanine, aspartate and glutamate metabolism; Glycine, serine and threonine metabolism; Cysteine and methionine metabolism; Valine, leucine and isoleucine degradation; Lysine degradation; Arginine and proline metabolism; Tryptophan metabolism; Phenylalanine, tyrosine and tryptophan biosynthesis; Phosphonate and phosphinate metabolism; Selenocompound metabolism; Glutathione metabolism; Starch and sucrose metabolism; N-Glycan biosynthesis; Various types of N-glycan biosynthesis; Other types of O-glycan biosynthesis; Amino sugar and nucleotide sugar metabolism; Glycerolipid metabolism; Inositol phosphate metabolism; Glycosylphosphatidylinositol (GPI)-anchor biosynthesis; Glycerophospholipid metabolism; Ether lipid metabolism; Glycosphingolipid biosynthesis - ganglio series; Pyruvate metabolism; Glyoxylate and dicarboxylate metabolism; Propanoate metabolism; One carbon pool by folate; Carbon fixation by Calvin cycle; Thiamine metabolism; Riboflavin metabolism; Vitamin B6 metabolism; Nicotinate and nicotinamide metabolism; Pantothenate and CoA biosynthesis; Biotin metabolism; Lipoic acid metabolism; Folate biosynthesis; Porphyrin metabolism; Terpenoid backbone biosynthesis; Nitrogen metabolism; Biosynthesis of unsaturated fatty acids
